A KEGG organism pathway
Organism: Burkholderia sp. JP2-270 (Prokaryotes > Bacteria > Betaproteobacteria > Burkholderia)
Genes are placed on KEGG's reference pathway by orthology. The organism may not use every step.

Reaction sequence 1 (genes listed for only part of it):
1. Sulfur-carrier protein => Adenylyl-[sulfur-carrier protein]. Reaction R07459. No gene is listed for this step.
2. Adenylyl-[sulfur-carrier protein] => Thiocarboxy-[sulfur-carrier protein]. Reaction R07461. No gene is listed for this step.
3. New starting compound: Glycine => Iminoglycine. Glycine + Oxygen <=> Iminoglycine + Hydrogen peroxide (R07463, EC 1.4.3.19). Catalysed by glycine oxidase: DM992_02070, DM992_03115.
4. 1-Deoxy-D-xylulose 5-phosphate + Iminoglycine + Thiocarboxy-[sulfur-carrier protein] => 2-[(2R,5Z)-2-Carboxy-4-methylthiazol-5(2H)-ylidene]ethyl phosphate. 1-Deoxy-D-xylulose 5-phosphate + Iminoglycine + Thiocarboxy-[sulfur-carrier protein] <=> 2-[(2R,5Z)-2-Carboxy-4-methylthiazol-5(2H)-ylidene]ethyl phosphate + Sulfur-carrier protein + 2 H2O (R10247, EC 2.8.1.10). Catalysed by thiazole synthase: DM992_02060.
5. 2-[(2R,5Z)-2-Carboxy-4-methylthiazol-5(2H)-ylidene]ethyl phosphate => 2-(2-Carboxy-4-methylthiazol-5-yl)ethyl phosphate. Reaction R09977. No gene is listed for this step.
6. New starting compound: Aminoimidazole ribotide => 4-Amino-2-methyl-5-(phosphooxymethyl)pyrimidine. Aminoimidazole ribotide + S-Adenosyl-L-methionine <=> 4-Amino-2-methyl-5-(phosphooxymethyl)pyrimidine + 5'-Deoxyadenosine + L-Methionine + Formate + CO (R03472, EC 4.1.99.17). Catalysed by phosphomethylpyrimidine synthase: DM992_15450.
7. 4-Amino-2-methyl-5-(phosphooxymethyl)pyrimidine => 4-Amino-5-hydroxymethyl-2-methylpyrimidine diphosphate. ATP + 4-Amino-2-methyl-5-(phosphooxymethyl)pyrimidine <=> ADP + 4-Amino-5-hydroxymethyl-2-methylpyrimidine diphosphate (R04509, EC 2.7.4.7). Catalysed by hydroxymethylpyrimidine/phosphomethylpyrimidine kinase: thiD (DM992_10160), DM992_17305.
8. 4-Amino-5-hydroxymethyl-2-methylpyrimidine diphosphate + 2-(2-Carboxy-4-methylthiazol-5-yl)ethyl phosphate => Thiamin monophosphate. 4-Amino-5-hydroxymethyl-2-methylpyrimidine diphosphate + 2-(2-Carboxy-4-methylthiazol-5-yl)ethyl phosphate <=> Thiamin monophosphate + Diphosphate + CO2 (R10712, EC 2.5.1.3). Catalysed by thiamine-phosphate pyrophosphorylase: DM992_30040, DM992_02055.
9. Thiamin monophosphate => Thiamin diphosphate. ATP + Thiamin monophosphate <=> ADP + Thiamin diphosphate (R00617, EC 2.7.4.16). Catalysed by thiamine-monophosphate kinase: thiL (DM992_00855).

Reaction sequence 2 (genes listed for only part of it):
1. 5-(2-Hydroxyethyl)-4-methylthiazole => 4-Methyl-5-(2-phosphooxyethyl)thiazole. Reaction R04448. No gene is listed for this step.
2. New starting compound: 4-Amino-5-hydroxymethyl-2-methylpyrimidine => 4-Amino-2-methyl-5-(phosphooxymethyl)pyrimidine. ATP + 4-Amino-5-hydroxymethyl-2-methylpyrimidine <=> ADP + 4-Amino-2-methyl-5-(phosphooxymethyl)pyrimidine (R03471, EC 2.7.1.49). Catalysed by hydroxymethylpyrimidine/phosphomethylpyrimidine kinase: thiD, DM992_17305.
3. 4-Amino-2-methyl-5-(phosphooxymethyl)pyrimidine => 4-Amino-5-hydroxymethyl-2-methylpyrimidine diphosphate. Reaction R04509 (thiD, DM992_17305), as in step 7 of reaction sequence 1.
4. 4-Amino-5-hydroxymethyl-2-methylpyrimidine diphosphate + 4-Methyl-5-(2-phosphooxyethyl)thiazole => Thiamin monophosphate. 4-Amino-5-hydroxymethyl-2-methylpyrimidine diphosphate + 4-Methyl-5-(2-phosphooxyethyl)thiazole <=> Diphosphate + Thiamin monophosphate (R03223, EC 2.5.1.3). Catalysed by thiamine-phosphate pyrophosphorylase: DM992_30040, DM992_02055.

Further reactions:
* Thiamin monophosphate => Thiamine. Thiamin monophosphate + H2O <=> Thiamine + Orthophosphate (R02135, EC 3.1.3.100). Catalysed by ribosome biogenesis GTPase / thiamine phosphate phosphatase: rsgA (DM992_16230).
* Thiamin diphosphate => Thiamin monophosphate. Thiamin diphosphate + H2O <=> Thiamin monophosphate + Orthophosphate (R00615, EC 3.6.1.-). Catalysed by ribosome biogenesis GTPase / thiamine phosphate phosphatase: rsgA.
* Thiamin diphosphate => Thiamin triphosphate. Thiamin diphosphate + ADP <=> Thiamin triphosphate + AMP (R11319, EC 2.7.4.3). Catalysed by adenylate kinase: DM992_07225.
* D-Glyceraldehyde 3-phosphate + Pyruvate => 1-Deoxy-D-xylulose 5-phosphate. Pyruvate + D-Glyceraldehyde 3-phosphate <=> 1-Deoxy-D-xylulose 5-phosphate + CO2 (R05636, EC 2.2.1.7). Catalysed by 1-deoxy-D-xylulose-5-phosphate synthase: DM992_15020, DM992_30195.
* [Enzyme]-cysteine + L-Cysteine => [Enzyme]-S-sulfanylcysteine. [Enzyme]-cysteine + L-Cysteine <=> [Enzyme]-S-sulfanylcysteine + L-Alanine (R07460, EC 2.8.1.7). Catalysed by cysteine desulfurase: DM992_09610, DM992_27810.

The pathway described above: Thiamine metabolism - Burkholderia sp. JP2-270
KEGG pathway burk00730
Class: Metabolism > Metabolism of cofactors and vitamins
